Nucleotide metabolism - Xanthomonas sacchari
KEGG pathway xsa01232
Organism: Xanthomonas sacchari (Prokaryotes > Bacteria > other Gammaproteobacteria > Xanthomonas)
Derived from the reference map by orthology, which does not show that the pathway is active here.
Class: Pathway map

## Deoxyribonucleotide biosynthesis, ADP/GDP/CDP/UDP => dATP/dGTP/dCTP/dUTP (module M00053, complete in this genome)
1. ADP => dADP. dADP + Thioredoxin disulfide + H2O <=> Thioredoxin + ADP (R02017, EC 1.17.4.1). Catalysed by ribonucleoside-diphosphate reductase alpha chain: SB85_11630, SB85_15420; ribonucleoside-diphosphate reductase beta chain: SB85_11625.
2. dADP <=> dATP. ATP + dADP <=> ADP + dATP (R01137, EC 2.7.4.6). Catalysed by nucleoside-diphosphate kinase: SB85_02850.
3. New starting compound: GDP => dGDP. dGDP + Thioredoxin disulfide + H2O <=> GDP + Thioredoxin (R02019, EC 1.17.4.1). Catalysed by ribonucleoside-diphosphate reductase alpha chain: SB85_11630, SB85_15420; ribonucleoside-diphosphate reductase beta chain: SB85_11625.
4. dGDP <=> dGTP. ATP + dGDP <=> ADP + dGTP (R01857, EC 2.7.4.6). Catalysed by nucleoside-diphosphate kinase: SB85_02850.
5. New starting compound: CDP => dCDP. dCDP + Thioredoxin disulfide + H2O <=> Thioredoxin + CDP (R02024, EC 1.17.4.1). Catalysed by ribonucleoside-diphosphate reductase alpha chain: SB85_11630, SB85_15420; ribonucleoside-diphosphate reductase beta chain: SB85_11625.
6. dCDP <=> dCTP. ATP + dCDP <=> ADP + dCTP (R02326, EC 2.7.4.6). Catalysed by nucleoside-diphosphate kinase: SB85_02850.
7. New starting compound: UDP <=> dUDP. dUDP + Thioredoxin disulfide + H2O <=> Thioredoxin + UDP (R02018, EC 1.17.4.1). Catalysed by ribonucleoside-diphosphate reductase alpha chain: SB85_11630, SB85_15420; ribonucleoside-diphosphate reductase beta chain: SB85_11625.
8. dUDP <=> dUTP. ATP + dUDP <=> ADP + dUTP (R02331, EC 2.7.4.6). Catalysed by nucleoside-diphosphate kinase: SB85_02850.

## Pyrimidine deoxyribonucleotide biosynthesis, UDP => dTTP (module M00938, complete in this genome)
1. UDP <=> dUDP. Reaction R02018 (SB85_11630, SB85_15420, SB85_11625), as in step 7 of module M00053.
2. dUDP <=> dUTP. Reaction R02331 (SB85_02850), as in step 8 of module M00053.
3. dUTP => dUMP. dUTP + H2O <=> dUMP + Diphosphate (R02100, EC 3.6.1.23). Catalysed by dUTP diphosphatase: SB85_14945.
4. dUMP => dTMP. dUMP + 5,10-Methylenetetrahydrofolate <=> Dihydrofolate + dTMP (R02101, EC 2.1.1.45). Catalysed by thymidylate synthase: SB85_08730.
5. dTMP => dTDP. ATP + dTMP <=> ADP + dTDP (R02094, EC 2.7.4.9). Catalysed by dTMP kinase: SB85_07495.
6. dTDP <=> dTTP. ATP + dTDP <=> ADP + dTTP (R02093, EC 2.7.4.6). Catalysed by nucleoside-diphosphate kinase: SB85_02850.

## Guanine ribonucleotide biosynthesis, IMP => GDP,GTP (module M00050, complete in this genome)
1. IMP => Xanthosine 5'-phosphate. IMP + NAD+ + H2O <=> Xanthosine 5'-phosphate + NADH + H+ (R01130, EC 1.1.1.205). Catalysed by IMP dehydrogenase: SB85_02780.
2. Xanthosine 5'-phosphate => GMP. ATP + Xanthosine 5'-phosphate + Ammonia <=> AMP + Diphosphate + GMP (R01230, EC 6.3.5.2). Catalysed by GMP synthase (glutamine-hydrolysing): guaA (SB85_02775), SB85_12130. Alternatively: ATP + Xanthosine 5'-phosphate + L-Glutamine + H2O <=> AMP + Diphosphate + GMP + L-Glutamate (R01231, EC 6.3.5.2). Catalysed by GMP synthase (glutamine-hydrolysing): guaA, SB85_12130.
3. GMP <=> GDP. ATP + GMP <=> ADP + GDP (R00332, EC 2.7.4.8). Catalysed by guanylate kinase: SB85_17650.
4. GDP <=> GTP. ATP + GDP <=> ADP + GTP (R00330, EC 2.7.4.6). Catalysed by nucleoside-diphosphate kinase: SB85_02850.

## Pyrimidine ribonucleotide biosynthesis, UMP => UDP/UTP,CDP/CTP (module M00052, complete in this genome)
1. UMP <=> UDP. ATP + UMP <=> ADP + UDP (R00158, EC 2.7.4.22). Catalysed by uridylate kinase: SB85_05140.
2. UDP <=> UTP. ATP + UDP <=> ADP + UTP (R00156, EC 2.7.4.6). Catalysed by nucleoside-diphosphate kinase: SB85_02850.
3. UTP => CTP. ATP + UTP + Ammonia <=> ADP + Orthophosphate + CTP (R00571, EC 6.3.4.2). Catalysed by CTP synthase: pyrG (SB85_19995). Alternatively: ATP + UTP + L-Glutamine + H2O <=> ADP + Orthophosphate + CTP + L-Glutamate (R00573, EC 6.3.4.2). Catalysed by CTP synthase: pyrG.
4. CTP <=> CDP. ATP + CDP <=> ADP + CTP (R00570, EC 2.7.4.6). Catalysed by nucleoside-diphosphate kinase: SB85_02850.

## Adenine ribonucleotide degradation, AMP => Urate (module M00958, complete in this genome)
1. AMP => IMP. Reaction R00181. No gene is listed for this step.
2. IMP => Inosine. IMP + H2O <=> Inosine + Orthophosphate (R01126, EC 3.1.3.5). Catalysed by 5'-nucleotidase: SB85_03345; 5'/3'-nucleotidase: SB85_19925.
3. From the substrate of step 1: AMP => Adenosine. AMP + H2O <=> Adenosine + Orthophosphate (R00183, EC 3.1.3.5). Catalysed by 5'-nucleotidase: SB85_03345; 5'/3'-nucleotidase: SB85_19925.
4. Adenosine => Inosine. Adenosine + H2O <=> Inosine + Ammonia (R01560, EC 3.5.4.4). Catalysed by purine-nucleoside/S-methyl-5'-thioadenosine phosphorylase / adenosine deaminase: SB85_00030.
5. Inosine <=> Hypoxanthine. Inosine + Orthophosphate <=> Hypoxanthine + alpha-D-Ribose 1-phosphate (R01863, EC 2.4.2.1). Catalysed by purine-nucleoside/S-methyl-5'-thioadenosine phosphorylase / adenosine deaminase: SB85_00030.
6. Hypoxanthine => Xanthine. Hypoxanthine + NAD+ + H2O <=> Xanthine + NADH + H+ (R01768, EC 1.17.1.4). Catalysed by xanthine dehydrogenase YagR molybdenum-binding subunit: SB85_18880; xanthine dehydrogenase YagS FAD-binding subunit: SB85_18875; xanthine dehydrogenase YagT iron-sulfur-binding subunit: SB85_18870.
7. Xanthine => Urate. Xanthine + NAD+ + H2O <=> Urate + NADH + H+ (R02103, EC 1.17.1.4). Catalysed by xanthine dehydrogenase YagR molybdenum-binding subunit: SB85_18880; xanthine dehydrogenase YagS FAD-binding subunit: SB85_18875; xanthine dehydrogenase YagT iron-sulfur-binding subunit: SB85_18870.

## Adenine ribonucleotide biosynthesis, IMP => ADP,ATP (module M00049, complete in this genome)
1. IMP => N6-(1,2-Dicarboxyethyl)-AMP. GTP + IMP + L-Aspartate <=> GDP + Orthophosphate + N6-(1,2-Dicarboxyethyl)-AMP (R01135, EC 6.3.4.4). Catalysed by adenylosuccinate synthase: SB85_07280.
2. N6-(1,2-Dicarboxyethyl)-AMP => AMP. N6-(1,2-Dicarboxyethyl)-AMP <=> Fumarate + AMP (R01083, EC 4.3.2.2). Catalysed by adenylosuccinate lyase: SB85_03500.
3. AMP <=> ADP. ATP + AMP <=> 2 ADP (R00127, EC 2.7.4.3). Catalysed by adenylate kinase: SB85_17425.
4. ADP <=> ATP. ATP + NDP <=> ADP + Nucleoside triphosphate (R00331, EC 2.7.4.6). Catalysed by nucleoside-diphosphate kinase: SB85_02850.

## Guanine ribonucleotide degradation, GMP => Urate (module M00959, partly present)
1. GMP => Guanosine. GMP + H2O <=> Guanosine + Orthophosphate (R01227, EC 3.1.3.5). Catalysed by 5'-nucleotidase: SB85_03345; 5'/3'-nucleotidase: SB85_19925.
2. Guanosine <=> Guanine. Guanosine + Orthophosphate <=> Guanine + alpha-D-Ribose 1-phosphate (R02147, EC 2.4.2.1). Catalysed by purine-nucleoside/S-methyl-5'-thioadenosine phosphorylase / adenosine deaminase: SB85_00030.
3. Guanine => Xanthine. Reaction R01676. No gene is listed for this step.
4. Xanthine => Urate. Reaction R02103 (SB85_18880, SB85_18875, SB85_18870), as in step 7 of module M00958.

## Further reactions
  AMP => Adenine. AMP + H2O <=> Adenine + D-Ribose 5-phosphate (R00182, EC 3.2.2.4). Catalysed by pyrimidine/purine-5'-nucleotide nucleosidase: SB85_04445.
  Adenine <=> AMP. AMP + Diphosphate <=> Adenine + 5-Phospho-alpha-D-ribose 1-diphosphate (R00190, EC 2.4.2.7). Catalysed by adenine phosphoribosyltransferase: SB85_03935.
  Hypoxanthine => IMP. IMP + Diphosphate <=> Hypoxanthine + 5-Phospho-alpha-D-ribose 1-diphosphate (R01132, EC 2.4.2.8). Catalysed by hypoxanthine phosphoribosyltransferase: SB85_06505.
  dGMP => Deoxyguanosine. dGMP + H2O <=> Deoxyguanosine + Orthophosphate (R01968, EC 3.1.3.5). Catalysed by 5'-nucleotidase: SB85_03345; 5'/3'-nucleotidase: SB85_19925.
  Guanine => GMP. GMP + Diphosphate <=> Guanine + 5-Phospho-alpha-D-ribose 1-diphosphate (R01229, EC 2.4.2.8). Catalysed by hypoxanthine phosphoribosyltransferase: SB85_06505.
  dGMP <=> dGDP. ATP + dGMP <=> ADP + dGDP (R02090, EC 2.7.4.8). Catalysed by guanylate kinase: SB85_17650.
  CMP => Cytosine. CMP + H2O <=> Cytosine + D-Ribose 5-phosphate (R00510, EC 3.2.2.10). Catalysed by pyrimidine/purine-5'-nucleotide nucleosidase: SB85_04445.
  Cytosine => Uracil. Cytosine + H2O <=> Uracil + Ammonia (R00974, EC 3.5.4.1). Catalysed by cytosine/creatinine deaminase: SB85_16555.
  Uracil => UMP. UMP + Diphosphate <=> Uracil + 5-Phospho-alpha-D-ribose 1-diphosphate (R00966, EC 2.4.2.9). Catalysed by uracil phosphoribosyltransferase: SB85_05315.
  UMP => Uridine. UMP + H2O <=> Uridine + Orthophosphate (R00963, EC 3.1.3.5, 3.1.3.-). Catalysed by 5'-nucleotidase: SB85_03345; 5'/3'-nucleotidase: SB85_19925; pyrimidine 5'-nucleotidase: SB85_12425.
  UMP => Uracil. UMP + H2O <=> Uracil + D-Ribose 5-phosphate (R12955, EC 3.2.2.10). Catalysed by pyrimidine/purine-5'-nucleotide nucleosidase: SB85_04445.
  CMP => Cytidine. CMP + H2O <=> Cytidine + Orthophosphate (R00511, EC 3.1.3.5, 3.1.3.-). Catalysed by 5'-nucleotidase: SB85_03345; 5'/3'-nucleotidase: SB85_19925; pyrimidine 5'-nucleotidase: SB85_12425.
  dUMP => dUDP. ATP + dUMP <=> ADP + dUDP (R02098, EC 2.7.4.9). Catalysed by dTMP kinase: SB85_07495.
  dUMP => Deoxyuridine. dUMP + H2O <=> Deoxyuridine + Orthophosphate (R02102, EC 3.1.3.5, 3.1.3.-). Catalysed by 5'-nucleotidase: SB85_03345; 5'/3'-nucleotidase: SB85_19925; pyrimidine 5'-nucleotidase: SB85_12425.
  Deoxyuridine => dUMP. ATP + Deoxyuridine <=> ADP + dUMP (R02099, EC 2.7.1.21). Catalysed by thymidine kinase: SB85_12170.
  dCMP => Deoxycytidine. dCMP + H2O <=> Deoxycytidine + Orthophosphate (R01664, EC 3.1.3.5, 3.1.3.-). Catalysed by 5'-nucleotidase: SB85_03345; 5'/3'-nucleotidase: SB85_19925; pyrimidine 5'-nucleotidase: SB85_12425.
  dCTP => dUTP. dCTP + H2O <=> dUTP + Ammonia (R02325, EC 3.5.4.13). Catalysed by dCTP deaminase: dcd (SB85_05885).
  dTMP => Thymidine. dTMP + H2O <=> Thymidine + Orthophosphate (R01569, EC 3.1.3.5, 3.1.3.-). Catalysed by 5'-nucleotidase: SB85_03345; 5'/3'-nucleotidase: SB85_19925; pyrimidine 5'-nucleotidase: SB85_12425.
  Thymidine => dTMP. ATP + Thymidine <=> ADP + dTMP (R01567, EC 2.7.1.21). Catalysed by thymidine kinase: SB85_12170.
  dTMP => Thymine. dTMP + H2O <=> Thymine + 2-Deoxy-D-ribose 1-phosphate (R12956, EC 3.2.2.10). Catalysed by pyrimidine/purine-5'-nucleotide nucleosidase: SB85_04445.
  dTTP => dTMP. dTTP + H2O <=> dTMP + Diphosphate (R11323, EC 3.6.1.9, 3.6.1.-). Catalysed by nucleoside triphosphate diphosphatase: SB85_00750; nucleoside triphosphate pyrophosphatase: SB85_06060.
  Adenosine <=> AMP. ATP + Adenosine <=> ADP + AMP (R00185, EC 2.7.1.20). Catalysed by adenosine kinase: SB85_16630.
  Adenosine <=> Adenine. Adenosine + Orthophosphate <=> Adenine + alpha-D-Ribose 1-phosphate (R01561, EC 2.4.2.1). Catalysed by purine-nucleoside/S-methyl-5'-thioadenosine phosphorylase / adenosine deaminase: SB85_00030.
  Xanthine => Xanthosine 5'-phosphate. Xanthosine 5'-phosphate + Diphosphate <=> Xanthine + 5-Phospho-alpha-D-ribose 1-diphosphate (R02142, EC 2.4.2.8). Catalysed by hypoxanthine phosphoribosyltransferase: SB85_06505.
  Xanthosine 5'-phosphate => Xanthosine. Xanthosine 5'-phosphate + H2O <=> Xanthosine + Orthophosphate (R02719, EC 3.1.3.5). Catalysed by 5'-nucleotidase: SB85_03345; 5'/3'-nucleotidase: SB85_19925.
  ATP => AMP. ATP + H2O <=> AMP + Diphosphate (R00087, EC 3.6.1.9). Catalysed by nucleoside triphosphate diphosphatase: SB85_00750.
  GTP => GMP. GTP + H2O <=> GMP + Diphosphate (R00426, EC 3.6.1.9). Catalysed by nucleoside triphosphate diphosphatase: SB85_00750.
  UTP => UMP. UTP + H2O <=> UMP + Diphosphate (R00662, EC 3.6.1.9, 3.6.1.-). Catalysed by nucleoside triphosphate diphosphatase: SB85_00750; nucleoside triphosphate pyrophosphatase: SB85_06060; UTP pyrophosphatase: SB85_06360.
  CTP => CMP. CTP + H2O <=> CMP + Diphosphate (R00515, EC 3.6.1.9, 3.6.1.-). Catalysed by nucleoside triphosphate diphosphatase: SB85_00750; nucleoside triphosphate pyrophosphatase: SB85_06060.
  XTP => Xanthosine 5'-phosphate. XTP + H2O <=> Xanthosine 5'-phosphate + Diphosphate (R02720, EC 3.6.1.66). Catalysed by XTP/dITP diphosphohydrolase: SB85_17580.
  dIDP <=> dITP. ATP + dIDP <=> ADP + dITP (R03530, EC 2.7.4.6). Catalysed by nucleoside-diphosphate kinase: SB85_02850.
  dITP => 2'-Deoxyinosine 5'-phosphate. dITP + H2O <=> 2'-Deoxyinosine 5'-phosphate + Diphosphate (R03531, EC 3.6.1.66). Catalysed by XTP/dITP diphosphohydrolase: SB85_17580.
  2'-Deoxyinosine 5'-phosphate => Deoxyinosine. 2'-Deoxyinosine 5'-phosphate + H2O <=> Deoxyinosine + Orthophosphate (R12958, EC 3.1.3.5). Catalysed by 5'-nucleotidase: SB85_03345; 5'/3'-nucleotidase: SB85_19925.
  IDP <=> ITP. ATP + IDP <=> ADP + ITP (R00722, EC 2.7.4.6). Catalysed by nucleoside-diphosphate kinase: SB85_02850.
  dAMP <=> dADP. ATP + dAMP <=> ADP + dADP (R01547, EC 2.7.4.3). Catalysed by adenylate kinase: SB85_17425.
  dAMP => Deoxyadenosine. dAMP + H2O <=> Deoxyadenosine + Orthophosphate (R02088, EC 3.1.3.5). Catalysed by 5'-nucleotidase: SB85_03345; 5'/3'-nucleotidase: SB85_19925.

## Modules complete in this genome
  Adenine ribonucleotide biosynthesis, IMP => ADP,ATP (M00049)
  Guanine ribonucleotide biosynthesis, IMP => GDP,GTP (M00050)
  Pyrimidine ribonucleotide biosynthesis, UMP => UDP/UTP,CDP/CTP (M00052)
  Deoxyribonucleotide biosynthesis, ADP/GDP/CDP/UDP => dATP/dGTP/dCTP/dUTP (M00053)
  Pyrimidine deoxyribonucleotide biosynthesis, UDP => dTTP (M00938)
  Adenine ribonucleotide degradation, AMP => Urate (M00958)
